Streptomycin biosynthesis in Prevotella denticola F0289
Subsystem of 767031.3 (emmamglass/PATHGENN), a genome-scale metabolic model of Prevotella denticola F0289. It holds 6 reactions and 9 genes.
The model file names no subsystems; reactions are grouped by the subsystem or pathway that their identifiers have in BiGG, VMH, KEGG or MetaCyc, so a group may be only a fragment of its pathway.
The model names genes by KEGG entries, such as myl:C3E77_01360. These are probably homologs, not this organism's own genes.

reaction | equation | compartment | EC | gene rule | PMID
rxn34232_c: Hexokinase | ATP + D-Glucose <-> ADP + H+ + D-glucose-6-phosphate | cytosol | 2.7.1.1, 2.7.1.2 | myl:C3E77_01360 or pdn:HMPREF9137_1347 | -
rxn33715_c: Dttp:Alpha-D-Glucose-1-Phosphate Thymidylyltransferase | Glucose-1-phosphate + TTP <-> PPi + dTDPglucose | cytosol | 2.7.7.24 | pdn:HMPREF9137_1100 or halr:EFA46_009355 or xyl:ET495_09035 | -
rxn33182_c: Dtdp-Glucose 4,6-Dehydratase | dTDPglucose -> H2O + dTDP-4-oxo-6-deoxy-D-glucose | cytosol | 4.2.1.46 | pdn:HMPREF9137_1300 | -
rxn02000_c: dTDP-4-dehydro-6-deoxy-D-glucose 3,5-epimerase | dTDP-4-oxo-6-deoxy-D-glucose <-> dTDP-4-oxo-L-rhamnose | cytosol | 5.1.3.13 | pdn:HMPREF9137_2174 | -
rxn32259_c: Dtdp-4-Dehydrorhamnose Reductase | dTDP-4-oxo-L-rhamnose + NADPH + H+ <-> dTDP-rhamnose + NADP | cytosol | 1.1.1.133 | pdn:HMPREF9137_1344 | -
rxn38174_c: 1D-myo-inositol-3-phosphate lyase (isomerizing) | 6-O-phosphonato-alpha-D-glucopyranose -> Inositol 3-phosphate | cytosol | 5.5.1.4 | pdn:HMPREF9137_1224 | -